Generated by homology with MetaCyc database (JunGeng/Microbiota-D3): reductive TCA cycle II
Organism: Phocaeicola plebeius DSM 17135
6 reactions and 8 genes.

- (S)-malate ⇌ fumarate + H2O in the system. fumarase;fumarate hydratase;fumarase C;fumarase A;fumarase B (EC 4.2.1.2), encoded by BACPLE_RS00395.
- fumarate + MQH2 ⇌ Menaquinones + succinate in the system. fumarate reductase (EC 1.3.5.4), encoded by BACPLE_RS05065.
- citrate ⇌ cis-aconitate + H2O in the system. citrate hydro-lyase;citrate dehydratase;citrate hydro-lyase (cis-aconitate-forming);aconitase;aconitate hydratase;Cytoplasmic aconitate hydratase, encoded by BACPLE_RS09385.
- cis-aconitate + H2O ⇌ D-threo-isocitrate in the system. D-threo-isocitrate hydro-lyase (cis-aconitate-forming);aconitate hydratase;aconitase, encoded by BACPLE_RS09385.
- 2-oxoglutarate + CoA + 2 Oxidized-ferredoxins ⇌ CO2 + H+ + 2 Reduced-ferredoxins + succinyl-CoA in the system. 2-oxoglutarate synthase;2-oxoglutarate:acceptor oxidoreductase;2-oxoglutarate:ferredoxin oxidoreductase (EC 1.2.7.3), encoded by BACPLE_RS07925 or BACPLE_RS07930 or BACPLE_RS11030 or BACPLE_RS11035.
- CoA + 2 Oxidized-ferredoxins + pyruvate ⇌ acetyl-CoA + CO2 + H+ + 2 Reduced-ferredoxins in the system. pyruvate synthase;pyruvate:ferredoxin oxidoreductase;pyruvate ferredoxin oxidoreductase;pyruvate-ferredoxin oxidoreductase (EC 1.2.7.1), encoded by nifJ.

Genes: BACPLE_RS00395, BACPLE_RS09385, BACPLE_RS07925, BACPLE_RS07930, BACPLE_RS11030, BACPLE_RS11035, nifJ, BACPLE_RS05065